A KEGG organism pathway
Organism: Burkholderia sp. PAMC 26561 (Prokaryotes > Bacteria > Betaproteobacteria > Burkholderia)
Projected from a reference pathway through KEGG orthologs, so not all of it need apply to this organism.

Reaction sequence 1:
1) L-Tyrosine <=> 3-(4-Hydroxyphenyl)pyruvate. L-Tyrosine + 2-Oxoglutarate <=> 3-(4-Hydroxyphenyl)pyruvate + L-Glutamate (R00734, EC 2.6.1.57, 2.6.1.9). Catalysed by histidinol-phosphate aminotransferase: AXG89_01500, AXG89_03970, AXG89_07285, AXG89_13560; aromatic-amino-acid transaminase: AXG89_00060.
2) 3-(4-Hydroxyphenyl)pyruvate => Homogentisate. 3-(4-Hydroxyphenyl)pyruvate + Oxygen <=> Homogentisate + CO2 (R02521, EC 1.13.11.27). Catalysed by 4-hydroxyphenylpyruvate dioxygenase: AXG89_04540, AXG89_13520.
3) Homogentisate => 4-Maleylacetoacetate. Homogentisate + Oxygen <=> 4-Maleylacetoacetate (R02519, EC 1.13.11.5). Catalysed by homogentisate 1,2-dioxygenase: AXG89_09150.
4) 4-Maleylacetoacetate <=> 4-Fumarylacetoacetate (R03181, EC 5.2.1.2). Catalysed by maleylacetoacetate isomerase: AXG89_07255.
5) 4-Fumarylacetoacetate => Acetoacetate + Fumarate. Acetoacetate + Fumarate <=> 4-Fumarylacetoacetate + H2O (R01364, EC 3.7.1.2). Catalysed by fumarylacetoacetate (FAA) hydrolase: AXG89_06855.

Further reactions:
  3-Fumarylpyruvate => Pyruvate + Fumarate. 3-Fumarylpyruvate + H2O <=> Fumarate + Pyruvate (R01085, EC 3.7.1.20). Catalysed by fumarylpyruvate hydrolase: AXG89_07250, AXG89_19430.
  4-Hydroxyphenylacetate => 3,4-Dihydroxyphenylacetate. 4-Hydroxyphenylacetate + Oxygen + NADH + H+ <=> 3,4-Dihydroxyphenylacetate + NAD+ + H2O (R02698, EC 1.14.14.9). Catalysed by 4-hydroxyphenylacetate 3-monooxygenase: AXG89_38880; flavin reductase (NADH): AXG89_31780.
  2,4-Dihydroxyhept-2-enedioate => Succinate semialdehyde. Succinate semialdehyde + Pyruvate <=> 2,4-Dihydroxyhept-2-enedioate (R01647, EC 4.1.2.52). Catalysed by 4-hydroxy-2-oxoheptanedioate aldolase: AXG89_40850.
  Succinate semialdehyde => Succinate. Succinate semialdehyde + NAD+ + H2O <=> Succinate + NADH + H+ (R00713, EC 1.2.1.16). Catalysed by succinate-semialdehyde dehydrogenase / glutarate-semialdehyde dehydrogenase: gabD (AXG89_19500), AXG89_19920, AXG89_23480, AXG89_29205, gabD (AXG89_31145), gabD (AXG89_37580), gabD (AXG89_39495), AXG89_41065.
  Succinate semialdehyde => Succinate. Succinate semialdehyde + NADP+ + H2O <=> Succinate + NADPH + H+ (R00714, EC 1.2.1.16, 1.2.1.79). Catalysed by succinate-semialdehyde dehydrogenase / glutarate-semialdehyde dehydrogenase: gabD, AXG89_19920, AXG89_23480, AXG89_29205, AXG89_41065.
  3-Hydroxyphenylacetate => 3,4-Dihydroxyphenylacetate. 3-Hydroxyphenylacetate + Oxygen + NADH + H+ <=> 3,4-Dihydroxyphenylacetate + NAD+ + H2O (R03299, EC 1.14.14.9). Catalysed by 4-hydroxyphenylacetate 3-monooxygenase: AXG89_38880; flavin reductase (NADH): AXG89_31780.
  (R)-3-(4-Hydroxyphenyl)lactate <=> 3-(4-Hydroxyphenyl)pyruvate. (R)-3-(4-Hydroxyphenyl)lactate + NAD+ <=> 3-(4-Hydroxyphenyl)pyruvate + NADH + H+ (R03337, EC 1.1.1.237). Catalysed by hydroxycarboxylate dehydrogenase B: AXG89_21570.
  (R)-3-(4-Hydroxyphenyl)lactate <=> 3-(4-Hydroxyphenyl)pyruvate. (R)-3-(4-Hydroxyphenyl)lactate + NADP+ <=> 3-(4-Hydroxyphenyl)pyruvate + NADPH + H+ (R03339, EC 1.1.1.237). Catalysed by hydroxycarboxylate dehydrogenase B: AXG89_21570.
  3,4-Dihydroxyphenylethyleneglycol <=> 3,4-Dihydroxymandelaldehyde. 3,4-Dihydroxyphenylethyleneglycol + NAD+ <=> 3,4-Dihydroxymandelaldehyde + NADH + H+ (R04880, EC 1.1.1.1). Catalysed by S-(hydroxymethyl)glutathione dehydrogenase / alcohol dehydrogenase: AXG89_09075, AXG89_39275.

The pathway described above: Tyrosine metabolism - Burkholderia sp. PAMC 26561
KEGG pathway bum00350
Class: Metabolism > Amino acid metabolism

Modules complete in this genome:
  Tyrosine degradation, tyrosine => homogentisate (M00044)
